Pyrimidine metabolism in Metaclostridioides mangenotii
Subsystem of 1540.0 (lanl/friendlyNets), a genome-scale metabolic model of Metaclostridioides mangenotii. It holds 58 reactions and 38 genes.
The model file names no subsystems; reactions are grouped by the subsystem or pathway that their identifiers have in BiGG, VMH, KEGG or MetaCyc, so a group may be only a fragment of its pathway.

1. ATP:CMP phosphotransferase (rxn00364_c0), EC 2.7.4.14, 2.7.4.25
   ATP + CMP + H+ <-> ADP + CDP  (cytosol)
   Genes: WP_257431473.1

2. ATP:CDP phosphotransferase (rxn00409_c0), EC 2.7.4.6
   ATP + CDP -> ADP + CTP  (cytosol)

3. 2'-Deoxyuridine 5'-triphosphate:oxydized-thioredoxin 2'-oxidoreductase (rxn05235_c0), EC 1.17.4.2
   trdrd + CTP -> trdox + H2O + dCTP  (cytosol)
   Genes: WP_257432510.1

4. dCTP:cytidine 5'-phosphotransferase (rxn01705_c0), EC 2.7.1.48
   dCTP + Cytidine <-> CMP + H+ + dCDP  (cytosol)
   Genes: WP_257431302.1

5. ATP:dCMP phosphotransferase (rxn01219_c0), EC 2.7.4.14, 2.7.4.25
   dCMP + ATP + H+ <-> dCDP + ADP  (cytosol)
   Genes: WP_257431473.1

6. dCTP:uridine 5'-phosphotransferase (rxn01674_c0), EC 2.7.1.48
   Uridine + dCTP <-> H+ + UMP + dCDP  (cytosol)
   Genes: WP_257431302.1

7. dATP:uridine 5'-phosphotransferase (rxn01129_c0), EC 2.7.1.48
   dATP + Uridine <-> dADP + H+ + UMP  (cytosol)
   Genes: WP_257431302.1

8. Uridine 5'-monophosphate phosphohydrolase (rxn00708_c0), EC 3.1.3.5
   H2O + UMP -> Phosphate + Uridine  (cytosol)
   Genes: WP_257430846.1

9. dTTP:uridine 5'-phosphotransferase (rxn01516_c0), EC 2.7.1.48
   Uridine + TTP -> H+ + UMP + dTDP  (cytosol)
   Genes: WP_257431302.1

10. dGTP:uridine 5'-phosphotransferase (rxn01370_c0), EC 2.7.1.48
   dGTP + Uridine <-> H+ + UMP + dGDP  (cytosol)
   Genes: WP_257431302.1

11. ATP:UMP phosphotransferase (rxn00119_c0), EC 2.7.4.14, 2.7.4.22, 2.7.4.4
   ATP + H+ + UMP <-> ADP + UDP  (cytosol)
   Genes: WP_216467799.1

12. dUTP:uridine 5'-phosphotransferase (rxn01679_c0), EC 2.7.1.48
   Uridine + dUTP <-> H+ + UMP + dUDP  (cytosol)
   Genes: WP_257431302.1

13. dUTP:cytidine 5'-phosphotransferase (rxn01706_c0), EC 2.7.1.48
   dUTP + Cytidine <-> dUDP + CMP + H+  (cytosol)
   Genes: WP_257431302.1

14. ATP:dUMP phosphotransferase (rxn01517_c0), EC 2.7.4.4, 2.7.4.9
   ATP + H+ + dUMP <-> ADP + dUDP  (cytosol)
   Genes: WP_257432019.1

15. dGTP:cytidine 5'-phosphotransferase (rxn01510_c0), EC 2.7.1.48
   dGTP + Cytidine <-> CMP + H+ + dGDP  (cytosol)
   Genes: WP_257431302.1

16. ATP:dTMP phosphotransferase (rxn01513_c0), EC 2.7.4.12, 2.7.4.13, 2.7.4.9
   ATP + H+ + dTMP <-> ADP + dTDP  (cytosol)
   Genes: WP_257432019.1

17. ATP:dTDP phosphotransferase (rxn01512_c0), EC 2.7.4.6
   ATP + dTDP -> ADP + TTP  (cytosol)

18. dTTP:cytidine 5'-phosphotransferase (rxn01515_c0), EC 2.7.1.48
   TTP + Cytidine -> CMP + H+ + dTDP  (cytosol)
   Genes: WP_257431302.1

19. UTP:uridine 5'-phosphotransferase (rxn00712_c0), EC 2.7.1.48
   UTP + Uridine -> UDP + H+ + UMP  (cytosol)
   Genes: WP_257431302.1

20. Uridine:phosphate alpha-D-ribosyltransferase (rxn01366_c0), EC 2.4.2.2, 2.4.2.3
   Phosphate + Uridine <-> Uracil + Ribose 1-phosphate  (cytosol)
   Genes: WP_257431116.1

21. 5,6-Dihydrouracil:NAD+ oxidoreductase (rxn00719_c0), EC 1.3.1.1
   Hydrouracil + NAD <-> NADH + H+ + Uracil  (cytosol)
   Genes: WP_216466407.1 or WP_216466406.1

22. UMP:diphosphate phospho-alpha-D-ribosyltransferase (rxn00711_c0), EC 2.4.2.9
   Uracil + PRPP -> PPi + H+ + UMP  (cytosol)
   Genes: WP_216466104.1 and WP_216468266.1

23. deoxyuridine:orthophosphate 2-deoxy-D-ribosyltransferase (rxn01799_c0), EC 2.4.2.1, 2.4.2.23, 2.4.2.3
   Phosphate + Deoxyuridine <-> Uracil + deoxyribose-1-phosphate  (cytosol)
   Genes: WP_257431116.1 or WP_257431117.1

24. thymidine:phosphate deoxy-alpha-D-ribosyltransferase (rxn01146_c0), EC 2.4.2.2, 2.4.2.4
   Thymidine + Phosphate <-> Thymine + deoxyribose-1-phosphate  (cytosol)
   Genes: WP_257431116.1

25. Cytidine:orthophosphate alpha-D-ribosyltransferase (rxn01648_c0), EC 2.4.2.2
   Phosphate + Cytidine <-> Cytosine + Ribose 1-phosphate  (cytosol)
   Genes: WP_257431116.1

26. Cytosine aminohydrolase (rxn00717_c0), EC 3.5.4.1
   Cytosine + H2O + H+ -> Uracil + NH3  (cytosol)
   Genes: WP_257430599.1

27. dATP:cytidine 5'-phosphotransferase (rxn01128_c0), EC 2.7.1.48
   dATP + Cytidine <-> CMP + H+ + dADP  (cytosol)
   Genes: WP_257431302.1

28. NADPH:oxidized-thioredoxin oxidoreductase (rxn05289_c0), EC 1.6.4.5, 1.8.1.9
   NADPH + H+ + trdox <-> NADP + trdrd  (cytosol)
   Genes: WP_257431849.1 or WP_216465583.1 or WP_257431775.1

29. 2'-Deoxyuridine 5'-triphosphate:oxydized-thioredoxin 2'-oxidoreductase (rxn05236_c0), EC 1.17.4.2
   UTP + trdrd -> H2O + dUTP + trdox  (cytosol)
   Genes: WP_257432510.1

30. dUTP nucleotidohydrolase (rxn01519_c0), EC 3.6.1.19, 3.6.1.23
   H2O + dUTP -> PPi + 2 H+ + dUMP  (cytosol)
   Genes: WP_216467258.1

31. 2'-Deoxyuridine 5'-monophosphate phosphohydrolase (rxn01521_c0), EC 3.1.3.5
   H2O + dUMP -> Phosphate + Deoxyuridine  (cytosol)
   Genes: WP_257430846.1

32. ATP:deoxyuridine 5'-phosphotransferase (rxn01518_c0), EC 2.7.1.21
   Deoxyuridine + ATP -> ADP + H+ + dUMP  (cytosol)
   Genes: WP_257432399.1

33. 5,10-Methylenetetrahydrofolate:dUMP C-methyltransferase (rxn01520_c0), EC 2.1.1.45
   5-10-Methylenetetrahydrofolate + dUMP -> dTMP + Dihydrofolate  (cytosol)
   Genes: WP_257432215.1

34. Thymidylate 5'-phosphohydrolase (rxn01145_c0), EC 3.1.3.35, 3.1.3.5
   dTMP + H2O -> Phosphate + Thymidine  (cytosol)
   Genes: WP_257430846.1

35. ATP:thymidine 5'-phosphotransferase (rxn01143_c0), EC 2.7.1.21
   ATP + Thymidine -> ADP + H+ + dTMP  (cytosol)
   Genes: WP_257432399.1

36. CTP diphosphohydrolase (diphosphate-forming) (rxn00367_c0), EC 3.6.1.-, 3.6.1.65, 3.6.1.8
   H2O + CTP -> PPi + CMP + 2 H+  (cytosol)
   Genes: WP_216468247.1

37. 2'-Deoxycytidine 5'-monophosphate phosphohydrolase (rxn01218_c0), EC 3.1.3.-, 3.1.3.5
   H2O + dCMP -> Deoxycytidine + Phosphate  (cytosol)
   Genes: WP_257430846.1

38. Deoxycytidine aminohydrolase (rxn01800_c0), EC 3.5.4.14, 3.5.4.5
   H2O + H+ + Deoxycytidine -> NH3 + Deoxyuridine  (cytosol)
   Genes: WP_216467245.1

39. dCMP aminohydrolase (rxn01217_c0), EC 3.5.4.12
   H2O + H+ + dCMP -> dUMP + NH3  (cytosol)
   Genes: WP_216468268.1

40. (S)-Dihydroorotate amidohydrolase (rxn01465_c0), EC 3.5.2.3
   S-Dihydroorotate + H2O <-> N-Carbamoyl-L-aspartate + H+  (cytosol)
   Genes: WP_257431820.1

41. 2',3'-Cyclic CMP 3'-nucleotidohydrolase (rxn02762_c0), EC 3.1.4.16
   2',3'-Cyclic CMP + H2O -> 3'-CMP + H+  (cytosol)
   Genes: WP_257432201.1 or WP_257431059.1

42. Cytidine-5'-monophosphate phosphohydrolase (rxn00363_c0), EC 3.1.3.5, 3.1.3.91
   H2O + CMP -> Phosphate + Cytidine  (cytosol)
   Genes: WP_257430846.1

43. Cytidine aminohydrolase (rxn01368_c0), EC 3.5.4.5
   H2O + H+ + Cytidine -> NH3 + Uridine  (cytosol)
   Genes: WP_216467245.1

44. 2',3'-Cyclic UMP 3'-nucleotidohydrolase (rxn02522_c0), EC 3.1.4.16
   2',3'-Cyclic UMP + H2O -> 3'-UMP + H+  (cytosol)
   Genes: WP_257432201.1 or WP_257431059.1

45. 5-Methylcytosine aminohydrolase (rxn01025_c0), EC 3.5.4.1
   5-Methylcytosine + H2O + H+ -> NH3 + Thymine  (cytosol)
   Genes: WP_257430599.1

46. P1,P4-bis(5'-uridyl)-tetraphosphate uridylohydrolase (rxn00714_c0), EC 3.6.1.17
   UppppU + H2O -> UTP + H+ + UMP  (cytosol)
   Genes: WP_216467237.1

47. Uridine triphosphate pyrophosphohydrolase (rxn00463_c0), EC 3.6.1.19, 3.6.1.8
   H2O + UTP -> PPi + 2 H+ + UMP  (cytosol)
   Genes: WP_216468247.1

48. UTP:ammonia ligase(ADP-forming) (rxn00410_c0), EC 6.3.4.2
   ATP + NH3 + UTP -> ADP + Phosphate + CTP + 2 H+  (cytosol)

49. hydrogen-carbonate:L-glutamine amido-ligase (ADP-forming, carbamate-phosphorylating) (rxn00414_c0), EC 6.3.5.5
   H2O + 2 ATP + L-Glutamine + H2CO3 -> 2 ADP + Phosphate + L-Glutamate + 2 H+ + Carbamoylphosphate  (cytosol)
   Genes: WP_197314308.1 and WP_197314307.1

50. Carbamoyl-phosphate:L-aspartate carbamoyltransferase (rxn01018_c0), EC 2.1.3.2
   Carbamoylphosphate + L-Aspartate -> Phosphate + H+ + N-Carbamoyl-L-aspartate  (cytosol)
   Genes: WP_257432133.1

51. (S)-dihydroorotate:NAD+ oxidoreductase (rxn01361_c0), EC 1.3.1.14, 1.3.3.2
   NAD + S-Dihydroorotate <-> NADH + H+ + Orotate  (cytosol)
   Genes: WP_257432135.1 or WP_257432134.1

52. Orotidine-5'-phosphate:diphosphate phospho-alpha-D-ribosyl-transferase (rxn01362_c0), EC 2.4.2.10
   Orotate + PRPP -> PPi + H+ + Orotidylic acid  (cytosol)
   Genes: WP_216467494.1

53. orotidine-5'-phosphate carboxy-lyase (UMP-forming) (rxn00710_c0), EC 4.1.1.23
   Orotidylic acid + H+ -> UMP + CO2  (cytosol)
   Genes: WP_257431175.1

54. 5,6-Dihydrouracil amidohydrolase (rxn01626_c0), EC 3.5.2.2
   H2O + Hydrouracil -> H+ + 3-Ureidopropanoate  (cytosol)
   Genes: WP_257431437.1 or WP_257432115.1 or WP_257431427.1 or WP_257432663.1

55. N-Carbamoyl-beta-alanine amidohydrolase (rxn00654_c0), EC 3.5.1.6
   3-Ureidopropanoate + H2O + 2 H+ -> CO2 + NH3 + beta-Alanine  (cytosol)
   Genes: WP_216466405.1

56. 5,6-Dihydrothymine amidohydrolase (rxn02190_c0), EC 3.5.2.2
   Dihydrothymine + H2O -> H+ + 3-Ureidoisobutyrate  (cytosol)
   Genes: WP_257431437.1 or WP_257432115.1 or WP_257431427.1 or WP_257432663.1

57. 3-Ureidoisobutyrate amidohydrolase (rxn03188_c0), EC 3.5.1.6
   3-Ureidoisobutyrate + H2O + 2 H+ -> 3-Aminoisobutanoate + CO2 + NH3  (cytosol)
   Genes: WP_216466405.1

58. ATP:UDP phosphotransferase (rxn00117_c0), EC 2.7.4.6
   ATP + UDP -> ADP + UTP  (cytosol)